One subsystem of Lactobacillus_SEED_model (itsamit/Type-2-diabetes), a genome-scale metabolic model of an organism or community that the file does not name: 3 reactions and 5 genes.
The model file names no subsystems; reactions are grouped by the subsystem or pathway that their identifiers have in BiGG, VMH, KEGG or MetaCyc, so a group may be only a fragment of its pathway.

reaction | equation | compartment | EC | gene rule | PMID
galactarate hydro lyase 5 dehydro 4 deoxy D glucarate forming | D-Mucic acid -> H2O + 5-Dehydro-4-deoxy-D-glucarate | cytosol_0 | 4.2.1.42 | fig|6666666.649842.peg.1042 or fig|6666666.649842.peg.1705 or fig|6666666.649842.peg.1694 | -
rxn07488 | GDP-L-gulose <-> GDP-L-galactose | cytosol_0 | 5.1.3.- | fig|6666666.649842.peg.1692 | -
rxn07493 | Phosphate + H+ + GDP-L-galactose <-> GDP + L-Galactose 1-phosphate | cytosol_0 | 2.7.7.-, 2.7.7.69 | fig|6666666.649842.peg.607 | -

Subsystem: Ascorbate and aldarate metabolism